Galactose metabolism in Gardnerella vaginalis
Subsystem of 2702.165 (emmamglass/Gardnerella_Pangenome), a genome-scale metabolic model of Gardnerella vaginalis. It holds 5 reactions and 7 genes.
The model file names no subsystems; reactions are grouped by the subsystem or pathway that their identifiers have in BiGG, VMH, KEGG or MetaCyc, so a group may be only a fragment of its pathway.
Gene identifiers with a prefix, such as gwc:GWCH70_0704, appear to be sequence matches in KEGG and can belong to other species.

1. Sucrose Alpha-Glucohydrolase (rxn33488_c), EC 3.2.1.10, 3.2.1.20, 3.2.1.26
   Sucrose + H2O ⇌ D-Fructose + ALPHA-D-GLUCOSE  (cytosol)
   Genes: gwc:GWCH70_0704 or gvh:HMPREF9231_0082

2. UDPglucose:alpha-D-galactose-1-phosphate uridylyltransferase (rxn00701_c), EC 2.7.7.12
   D-Galactose 1-phosphate + UDP-glucose ⇌ UDP-galactose + Glucose-1-phosphate  (cytosol)
   Genes: gvg:HMPREF0421_21097

3. UDP-D-galactopyranose furanomutase (rxn00358_c), EC 5.4.99.9
   UDP-galactose ⇌ UDP-D-galacto-1,4-furanose  (cytosol)
   Genes: gva:HMPREF0424_1179 or lacy:A4V08_23345

4. 4-epimerase (rxn38829_c), EC 5.1.3.2
   UDP-glucose ⇌ UDP-galactose  (cytosol)
   Genes: gva:HMPREF0424_1119

5. Galactan Galactohydrolase (rxn07043_c), EC 3.2.1.145, 3.2.1.23
   H2O → beta D-Galactose  (cytosol)
   Genes: arh:AHiyo8_44430